One subsystem of AGORA2 Bacteroides dorei CL03T12C01, a genome-scale metabolic model of Bacteroides dorei CL03T12C01, version 2.01: 6 reactions and 1 gene.

1. 7alpha,12alpha-dihydroxy-3-oxochol-4-enoate hydro-lyase
   7alpha,12alpha-Dihydroxy-3-oxochol-4-enoate ⇌ H2O + 12alpha-Hydroxy-3-oxochola-4,6-dienoate  (cytosol)
   Genes: eno

2. Glycochenodeoxycholate hydrolysis by bile salt hydrolase (EC 3.5.1.24), periplasmatic
   glycochenodeoxycholate + H2O → chenodeoxycholate + Glycine + H+  (periplasm)

3. Glycodeoxycholate hydrolysis by bile salt hydrolase (EC 3.5.1.24), periplasmatic
   Glycodeoxycholic Acid + H2O → deoxycholic acid + Glycine + H+  (periplasm)

4. Taurochenodeoxycholate hydrolysis by bile salt hydrolase (EC 3.5.1.24, EC 3.5.1.74), periplasmatic
   H2O + taurochenodeoxycholate → chenodeoxycholate + H+ + Taurine  (periplasm)

5. Taurocholate hydrolysis by bile salt hydrolase (EC 3.5.1.24), periplasmatic
   H2O + taurocholate → Cholate + H+ + Taurine  (periplasm)

6. Taurodeoxycholate hydrolysis by bile salt hydrolase (EC 3.5.1.24), periplasmatic
   H2O + Taurodeoxycholic acid → deoxycholic acid + Taurine  (periplasm)

Subsystem: Bile acid metabolism